One subsystem of Achromobacter xylosoxidans EHA_G1407 (cristalzucsd/Achromobacter_xylosoxidans), a genome-scale metabolic model of Achromobacter xylosoxidans: 32 reactions and 25 genes.
The model file names no subsystems; reactions are grouped by the subsystem or pathway that their identifiers have in BiGG, VMH, KEGG or MetaCyc, so a group may be only a fragment of its pathway.

1. Murein D,D-endopeptidase (murein5px4p) (periplasm)
   H2O + Two disacharide linked murein units, pentapeptide crosslinked tetrapeptide (A2pm->D-ala) (middle of chain) → Two linked disacharide pentapeptide and tetrapeptide murein units (uncrosslinked, middle of chain)  (periplasm)
   Genes: fig|222.368.peg.2081 or fig|222.368.peg.4267 or fig|222.368.peg.3069 or fig|222.368.peg.385

2. Murein D,D-endopeptidase (murein4px4px4p) (periplasm)
   H2O + Three disacharide linked murein units (tetrapeptide crosslinked tetrapeptide (A2pm->D-ala) & tetrapeptide corsslinked tetrapeptide (A2pm->D-ala)) (middle of chain) → Three disacharide linked murein units (tetrapeptide crosslinked tetrapeptide (A2pm->D-ala), one uncrosslinked tetrapaptide) (middle of chain)  (periplasm)
   Genes: fig|222.368.peg.2081 or fig|222.368.peg.4267 or fig|222.368.peg.3069 or fig|222.368.peg.385

3. Murein lytic transglycosylase (murein4px4p4p) (periplasm)
   Three disacharide linked murein units (tetrapeptide crosslinked tetrapeptide (A2pm->D-ala), one uncrosslinked tetrapaptide) (middle of chain) → N-Acetyl-D-glucosamine(anhydrous)N-Acetylmuramyl-tetrapeptide + Two disacharide linked murein units, tetrapeptide corsslinked tetrapeptide (A2pm->D-ala) (middle of chain)  (periplasm)
   Genes: fig|222.368.peg.2301 or fig|222.368.peg.4118 or fig|222.368.peg.4421 or fig|222.368.peg.5593

4. GlcNAc-anhMurNAc tetrapeptide transport in via proton symport (periplasm)
   H+ [periplasm] + N-Acetyl-D-glucosamine(anhydrous)N-Acetylmuramyl-tetrapeptide [periplasm] → H+ [cytoplasm] + N-Acetyl-D-glucosamine(anhydrous)N-Acetylmuramyl-tetrapeptide [cytoplasm]
   Genes: fig|222.368.peg.5206

5. N-Acetyl-D-glucosamine(anhydrous)N-Acetylmuramyl-tetrapeptide L,D-carboxypeptidase
   N-Acetyl-D-glucosamine(anhydrous)N-Acetylmuramyl-tetrapeptide + H2O → N-Acetyl-D-glucosamine(anhydrous)N-Acetylmuramyl-tripeptide + D-Alanine  (cytoplasm)
   Genes: fig|222.368.peg.2154

6. N-Acetyl-D-glucosamine(anhydrous)N-Acetylmuramyl-tripeptide beta -1,4-N-acetylglucosaminidase
   N-Acetyl-D-glucosamine(anhydrous)N-Acetylmuramyl-tripeptide + H2O → 1,6-anhydrous-N-Acetylmuramyl-tripeptide + N-Acetyl-D-glucosamine  (cytoplasm)
   Genes: fig|222.368.peg.2694

7. Anhydrous-N-Acetylmuramyl-tripeptide amidase
   1,6-anhydrous-N-Acetylmuramyl-tripeptide + H2O → 1,6-anhydrous-N-Acetylmuramate + L-alanine-D-glutamate-meso-2,6-diaminoheptanedioate  (cytoplasm)
   Genes: fig|222.368.peg.1396

8. L-alanyl-gamma-D-glutamyl-meso-diaminopimelate hydrolase
   H2O + L-alanine-D-glutamate-meso-2,6-diaminoheptanedioate → Meso-2,6-Diaminoheptanedioate + L-alanine-D-glutamate  (cytoplasm)
   Genes: fig|222.368.peg.5713

9. UDP-N-acetylmuramate:L-alanyl-gamma-D-glutamyl-meso-diaminopimelate ligase
   UDP-N-acetylmuramate + ATP + L-alanine-D-glutamate-meso-2,6-diaminoheptanedioate → H+ + ADP + Phosphate + UDP-N-acetylmuramoyl-L-alanyl-D-gamma-glutamyl-meso-2,6-diaminopimelate  (cytoplasm)
   Genes: fig|222.368.peg.2429

10. 1,6-anhydrous-N-Acetylmuramate kinase
   ATP + H2O + 1,6-anhydrous-N-Acetylmuramate → H+ + N-acetylmuramate 6-phosphate + ADP  (cytoplasm)
   Genes: fig|222.368.peg.2384

11. N-Acetyl-D-glucosamine(anhydrous)N-Acetylmuramyl-tripeptide amidase
   N-Acetyl-D-glucosamine(anhydrous)N-Acetylmuramyl-tripeptide + H2O → N-Acetyl-D-glucosamine(anhydrous)N-Acetylmuramic acid + L-alanine-D-glutamate-meso-2,6-diaminoheptanedioate  (cytoplasm)
   Genes: fig|222.368.peg.1396

12. N-Acetyl-D-glucosamine(anhydrous)N-Acetylmuramyl beta -1,4-N-acetylglucosaminidase
   N-Acetyl-D-glucosamine(anhydrous)N-Acetylmuramic acid + H2O → N-Acetyl-D-glucosamine + 1,6-anhydrous-N-Acetylmuramate  (cytoplasm)
   Genes: fig|222.368.peg.2694

13. N-Acetyl-D-glucosamine(anhydrous)N-Acetylmuramyl-tetrapeptide beta -1,4-N-acetylglucosaminidase
   N-Acetyl-D-glucosamine(anhydrous)N-Acetylmuramyl-tetrapeptide + H2O → N-Acetyl-D-glucosamine + 1,6-anhydrous-N-Acetylmuramyl-tetrapeptide  (cytoplasm)
   Genes: fig|222.368.peg.2694

14. Anhydrous-N-Acetylmuramyl-tetrapeptide L,D-carboxypeptidase
   1,6-anhydrous-N-Acetylmuramyl-tetrapeptide + H2O → 1,6-anhydrous-N-Acetylmuramyl-tripeptide + D-Alanine  (cytoplasm)
   Genes: fig|222.368.peg.2154

15. Anhydrous-N-Acetylmuramyl-tetrapeptide amidase
   1,6-anhydrous-N-Acetylmuramyl-tetrapeptide + H2O → L-alanine-D-glutamate-meso-2,6-diaminoheptanedioate-D-alanine + 1,6-anhydrous-N-Acetylmuramate  (cytoplasm)
   Genes: fig|222.368.peg.1396

16. Tetrapeptide L,D-carboxypeptidase
   L-alanine-D-glutamate-meso-2,6-diaminoheptanedioate-D-alanine + H2O → D-Alanine + L-alanine-D-glutamate-meso-2,6-diaminoheptanedioate  (cytoplasm)
   Genes: fig|222.368.peg.2154

17. UDP-N-acetylmuramate:L-alanyl-gamma-D-glutamyl-meso-diaminopimelate-D-alanine ligase
   UDP-N-acetylmuramate + ATP + L-alanine-D-glutamate-meso-2,6-diaminoheptanedioate-D-alanine → H+ + ADP + Phosphate + UDP-N-acetylmuramoyl-L-alanyl-D-gamma-glutamyl-meso-2,6-diaminopimelate-D-alanine  (cytoplasm)
   Genes: fig|222.368.peg.2429

18. UDP-N-acetylmuramoyl-L-alanyl-D-gamma-glutamyl-meso-2,6-diaminopimelate-D-alanine L,D-carboxypeptidase
   UDP-N-acetylmuramoyl-L-alanyl-D-gamma-glutamyl-meso-2,6-diaminopimelate-D-alanine + H2O → UDP-N-acetylmuramoyl-L-alanyl-D-gamma-glutamyl-meso-2,6-diaminopimelate + D-Alanine  (cytoplasm)
   Genes: fig|222.368.peg.2154

19. N-Acetyl-D-glucosamine(anhydrous)N-Acetylmuramyl-tetrapeptide amidase
   N-Acetyl-D-glucosamine(anhydrous)N-Acetylmuramyl-tetrapeptide + H2O → L-alanine-D-glutamate-meso-2,6-diaminoheptanedioate-D-alanine + N-Acetyl-D-glucosamine(anhydrous)N-Acetylmuramic acid  (cytoplasm)
   Genes: fig|222.368.peg.1396

20. N-Acetyl-D-glucosamine(anhydrous)N-Acetylmuramyl-tetrapeptide amidase (periplasm)
   H2O + N-Acetyl-D-glucosamine(anhydrous)N-Acetylmuramyl-tetrapeptide → L-alanine-D-glutamate-meso-2,6-diaminoheptanedioate-D-alanine + N-Acetyl-D-glucosamine(anhydrous)N-Acetylmuramic acid  (periplasm)
   Genes: fig|222.368.peg.5803 or fig|222.368.peg.2586 or fig|222.368.peg.58

21. Tetrapeptide L,D-carboxypeptidase (periplasm)
   H2O + L-alanine-D-glutamate-meso-2,6-diaminoheptanedioate-D-alanine → L-alanine-D-glutamate-meso-2,6-diaminoheptanedioate + D-Alanine  (periplasm)
   Genes: fig|222.368.peg.3069

22. Tripeptide (LalaDgluMdap) transport via ABC system (periplasm)
   L-alanine-D-glutamate-meso-2,6-diaminoheptanedioate [periplasm] + ATP [cytoplasm] + H2O [cytoplasm] → H+ [cytoplasm] + ADP [cytoplasm] + Phosphate [cytoplasm] + L-alanine-D-glutamate-meso-2,6-diaminoheptanedioate [cytoplasm]
   Genes: (fig|222.368.peg.1838 and fig|222.368.peg.1839) or fig|222.368.peg.2761 or (fig|222.368.peg.1840 and fig|222.368.peg.4774 and fig|222.368.peg.3115)

23. GlcNAc-anhMurNAc transport in via proton symport (periplasm)
   H+ [periplasm] + N-Acetyl-D-glucosamine(anhydrous)N-Acetylmuramic acid [periplasm] → H+ [cytoplasm] + N-Acetyl-D-glucosamine(anhydrous)N-Acetylmuramic acid [cytoplasm]
   Genes: fig|222.368.peg.5206

24. N-Acetyl-D-glucosamine(anhydrous)N-Acetylmuramyl-tetrapeptide L,D-carboxypeptidase (periplasmic)
   H2O + N-Acetyl-D-glucosamine(anhydrous)N-Acetylmuramyl-tetrapeptide → N-Acetyl-D-glucosamine(anhydrous)N-Acetylmuramyl-tripeptide + D-Alanine  (periplasm)
   Genes: fig|222.368.peg.3069

25. GlcNAc-anhMurNAc tripeptide transport in via proton symport (periplasm)
   H+ [periplasm] + N-Acetyl-D-glucosamine(anhydrous)N-Acetylmuramyl-tripeptide [periplasm] → H+ [cytoplasm] + N-Acetyl-D-glucosamine(anhydrous)N-Acetylmuramyl-tripeptide [cytoplasm]
   Genes: fig|222.368.peg.5206

26. N-Acetyl-D-glucosamine(anhydrous)N-Acetylmuramyl-tripeptide amidase (periplasm)
   H2O + N-Acetyl-D-glucosamine(anhydrous)N-Acetylmuramyl-tripeptide → L-alanine-D-glutamate-meso-2,6-diaminoheptanedioate + N-Acetyl-D-glucosamine(anhydrous)N-Acetylmuramic acid  (periplasm)
   Genes: fig|222.368.peg.5803 or fig|222.368.peg.2586 or fig|222.368.peg.58

27. Murein D,D-endopeptidase (murein4px4p) (periplasm)
   H2O + Two disacharide linked murein units, tetrapeptide corsslinked tetrapeptide (A2pm->D-ala) (middle of chain) → Two linked disacharide tetrapeptide murein units (uncrosslinked, middle of chain)  (periplasm)
   Genes: fig|222.368.peg.3069 or fig|222.368.peg.2081 or fig|222.368.peg.4267 or fig|222.368.peg.2383

28. Murein lytic transglycosylase (murein4p4p) (periplasm)
   Two linked disacharide tetrapeptide murein units (uncrosslinked, middle of chain) → 2 N-Acetyl-D-glucosamine(anhydrous)N-Acetylmuramyl-tetrapeptide  (periplasm)
   Genes: fig|222.368.peg.2301 or fig|222.368.peg.4118 or fig|222.368.peg.4421 or fig|222.368.peg.5593

29. Murein D,D-endopeptidase (murein3px4p) (periplasm)
   Two disacharide linked murein units, tripeptide crosslinked tetrapeptide (A2pm->D-ala) (middle of chain) + H2O → Two linked disacharide tetrapeptide and tripeptide murein units (uncrosslinked, middle of chain)  (periplasm)
   Genes: fig|222.368.peg.3069 or fig|222.368.peg.2081 or fig|222.368.peg.4267 or fig|222.368.peg.2383

30. Murein lytic transglycosylase (murein4p3p) (periplasm)
   Two linked disacharide tetrapeptide and tripeptide murein units (uncrosslinked, middle of chain) → N-Acetyl-D-glucosamine(anhydrous)N-Acetylmuramyl-tetrapeptide + N-Acetyl-D-glucosamine(anhydrous)N-Acetylmuramyl-tripeptide  (periplasm)
   Genes: fig|222.368.peg.2301 or fig|222.368.peg.4118 or fig|222.368.peg.4421 or fig|222.368.peg.5593

31. Murein L,D-endopeptidase (murein3px3p) (periplasm)
   H2O + Two disacharide linked murein units, tripeptide crosslinked tripeptide (A2pm->A2pm) (middle of chain) → Two linked disacharide tripeptide murein units (uncrosslinked, middle of chain)  (periplasm)
   Genes: fig|222.368.peg.2081 or fig|222.368.peg.3069

32. Murein lytic transglycosylase (murein3p3p) (periplasm)
   Two linked disacharide tripeptide murein units (uncrosslinked, middle of chain) → 2 N-Acetyl-D-glucosamine(anhydrous)N-Acetylmuramyl-tripeptide  (periplasm)
   Genes: fig|222.368.peg.2301 or fig|222.368.peg.4118 or fig|222.368.peg.4421 or fig|222.368.peg.5593

Genes: fig|222.368.peg.5713, fig|222.368.peg.2154, fig|222.368.peg.1838, fig|222.368.peg.1839, fig|222.368.peg.2761, fig|222.368.peg.1840, fig|222.368.peg.4774, fig|222.368.peg.3115, fig|222.368.peg.5206, fig|222.368.peg.5803, fig|222.368.peg.2586, fig|222.368.peg.58, fig|222.368.peg.3069, fig|222.368.peg.2384, fig|222.368.peg.2694, fig|222.368.peg.2301, fig|222.368.peg.4118, fig|222.368.peg.4421, fig|222.368.peg.5593, fig|222.368.peg.2081, fig|222.368.peg.4267, fig|222.368.peg.385, fig|222.368.peg.2383, fig|222.368.peg.2429, fig|222.368.peg.1396

Subsystem: Murein Recycling